Cardiolipin Biosynthesis CL(11:0/14:0/22:0/a-25:0) (SMP0258497)

Organism: Mus musculus
Category: Metabolite Pathway / Metabolic

Summary
Cardiolipin (CL) is an important component of the inner mitochondrial membrane where it constitutes about 20% of the total lipid composition. It is essential for the optimal function of numerous enzymes that are involved in mitochondrial energy metabolism (Wikipedia). Cardiolipin biosynthesis occurs mainly in the mitochondria, but there also exists an alternative synthesis route for CDP-diacylglycerol that takes place in the endoplasmic reticulum. This second route may supplement this pathway. All membrane-localized enzymes are coloured dark green in the image. First, dihydroxyacetone phosphate (or glycerone phosphate) from glycolysis is used by the cytosolic enzyme glycerol-3-phosphate dehydrogenase [NAD(+)] to synthesize sn-glycerol 3-phosphate. Second, the mitochondrial outer membrane enzyme glycerol-3-phosphate acyltransferase esterifies an acyl-group to the sn-1 position of sn-glycerol 3-phosphate to form 1-acyl-sn-glycerol 3-phosphate (lysophosphatidic acid or LPA). Third, the enzyme 1-acyl-sn-glycerol-3-phosphate acyltransferase converts LPA into phosphatidic acid (PA or 1,2-diacyl-sn-glycerol 3-phosphate) by esterifying an acyl-group to the sn-2 position of the glycerol backbone. PA is then transferred to the inner mitochondrial membrane to continue cardiolipin synthesis. Fourth, magnesium-dependent phosphatidate cytidylyltransferase catalyzes the conversion of PA into CDP-diacylglycerol. Fifth, CDP-diacylglycerol--glycerol-3-phosphate 3-phosphatidyltransferase synthesizes phosphatidylglycerophosphate (PGP). Sixth, phosphatidylglycerophosphatase and protein-tyrosine phosphatase dephosphorylates PGP to form phosphatidylglycerol (PG). Last, cardiolipin synthase catalyzes the synthesis of cardiolipin by transferring a phosphatidyl group from a second CDP-diacylglycerol to PG. It requires a divalent metal cation cofactor.

References
PMID 3027100, PMID 3755721, PMID 3015943, PMID 1721057, PMID 16682971, PMID 16141072